AGORA2 Klebsiella pneumoniae subsp pneumoniae KPNIH8, a genome-scale metabolic model of Klebsiella pneumoniae subsp pneumoniae KPNIH8: subsystems with one or two reactions
Reactions are grouped by the subsystem they have in other AGORA2 strains.

Biosynthesis of 12-, 14- and 16-membered macrolides
1. 10-deoxymethymycin,reduced ferredoxin:oxygen oxidoreductase (methymycin-forming) (10DMMCNFDOR)
   10-Deoxymethymycin + H+ + NADPH + O2 → H2O + Methymycin + NADP+  (cytoplasm)
   Genes: WP_004151384.1
2. 10-deoxymethymycin,reduced ferredoxin:oxygen oxidoreductase (neomethymycin-forming) (DOMFDOR)
   10-Deoxymethymycin + H+ + NADPH + O2 → H2O + NADP+ + Neomethymycin  (cytoplasm)
   Genes: WP_004151384.1

Polycyclic aromatic hydrocarbon degradation
1. Salicylate hydroxylase (EC 1.14.13.1) (1H2NPTH)
   1-Hydroxy-2-naphthoate + 2 H+ + NADH + O2 → 1,2-Naphthalenediol + CO2 + H2O + NAD+  (cytoplasm)
   Genes: KPNIH8_RS14410
2. salicylate,NADH:oxygen oxidoreductase (1-hydroxylating, decarboxylating) (SALCACD), EC 1.14.13.1
   H+ + NADH + O2 + Salicylic acid, o-Hydroxybenzoic acid → Catechol + CO2 + H2O + NAD+  (cytoplasm)
   Genes: KPNIH8_RS14410

Toluene degradation
1. (3S)-3-Hydroxyacyl-CoA:NAD+ oxidoreductase (3HACOAOR)
   (Hydroxymethylphenyl)succinyl-CoA + NAD+ ⇌ Benzoylsuccinyl-CoA + H+ + NADH  (cytoplasm)
   Genes: KPNIH8_RS06980 or KPNIH8_RS22075 or KPNIH8_RS26700 or WP_071526697.1
2. 4-Carboxymethyl-4-methylbut-2-en-1,4-olide methylmutase (CMMBMM)
   4-Methylmuconolactone ⇌ 3-Methylmuconolactone  (cytoplasm)
   Genes: WP_004151322.1

Carbon fixation pathways in prokaryotes
1. 3-Hydroxypropionyl-CoA hydro-lyase (3HPCOAHL)
   3-hydroxypropanoyl-CoA(4-) ⇌ H2O + acryloyl-CoA(4-)  (cytoplasm)
   Genes: KPNIH8_RS06980 or KPNIH8_RS26700 or WP_002911425.1 or KPNIH8_RS12965

alpha-Linolenic acid metabolism
1. 8-[(1R,2R)-3-oxo-2-{(Z)-pent-2-enyl}cyclopentyl]octanoate:NADP+ 4-oxidoreductase (3OPCPOOR)
   8-[(1R,2R)-3-Oxo-2-{(Z)-pent-2-enyl}cyclopentyl]octanoate + NADP+ ⇌ 9(S),13(S)-12-Oxo-PDA + H+ + NADPH  (cytoplasm)
   Genes: WP_002902287.1

Tropane, piperidine and pyridine alkaloid biosynthesis
1. 2-Aminoadipate 6-semialdehyde (AADSACYCL), EC 1.2.1.31, 1.4.1.18
   L-allysine → H2O + H+ + 1-piperideine-6-carboxylate  (cytoplasm)
   Genes: KPNIH8_RS17980

Glycine, serine and threonine metabolism
1. 2-Aminobut-2-enoate aminohydrolase (spontaneous) (ABAH)
   2-Aminobut-2-enoate + H2O ⇌ 2-Oxobutanoate + Ammonium  (cytoplasm)
   Genes: KPNIH8_RS12710

Phosphonate and phosphinate metabolism
1. 2 aminoethylphosphonate pyruvate transaminase (AEPPT), EC 2.6.1.37
   (2-Aminoethyl)phosphonate + Pyruvate → L-alanine + Phosphonoacetaldehyde  (cytoplasm)
   Genes: KPNIH8_RS09985

Ether lipid metabolism
1. Acyl-CoA:1-O-alk-1-enyl-glycero-3-phosphocholine 2-O-acyltransferase (AGPCAT)
   Acyl coenzyme A + 1-Alkenylglycerophosphocholine ⇌ Choline plasmalogen + CoA + H+  (cytoplasm)
   Genes: WP_002922462.1

Stilbene, coumarine and lignin synthesis
1. Beta-D-Glucosyl-2-Coumarinate Glucohydrolase (BDG2HCGHD), EC 3.2.1.21
   cis-beta-D-Glucosyl-2-hydroxycinnamate + H2O → cis-2-coumarate + D-glucose + H+  (cytoplasm)
   Genes: KPNIH8_RS0128975

Atrazine degradation
1. biuret amidohydrolase (BUAMDH)
   Biuret + H2O ⇌ Allophanate + Ammonium  (cytoplasm)
   Genes: WP_002919144.1 or KPNIH8_RS03155
2. Biuret amidohydrolase (BURTADH)
   Biuret + H2O + H+ ⇌ CO2 + Ammonium + Urea  (cytoplasm)
   Genes: KPNIH8_RS03155 or WP_002919144.1

Transport, extracellular
1. Benzamide diffusion extracellular to periplasm (BZAMtex)
   Benzamide [extracellular] ⇌ Benzamide [periplasm]

C5-branched dibasic acid metabolism
1. (3S)-citryl-CoA oxaloacetate-lyase (acetyl-CoA-forming) (CCOAOAAL)
   (3S)-Citryl-CoA ⇌ Acetyl-CoA + H+ + Oxaloacetate  (cytoplasm)
   Genes: KPNIH8_RS11095 or WP_002900669.1

Oxidative phosphorylation
1. Cytochrome c peroxidase (CCP), EC 1.11.1.5
   2 Ferrocytochrome C + Hydrogen peroxide + 2 H+ → 2 Ferricytochrome c + 2 H2O  (cytoplasm)
   Genes: WP_002904972.1
2. Inorganic Diphosphatase (PPA), EC 3.6.1.1
   H2O + Diphosphate → H+ + 2 phosphate  (cytoplasm)
   Genes: WP_002886766.1 or KPNIH8_RS23070 or KPNIH8_RS11765 or WP_002916848.1

Cyanoamino acid metabolism
1. Cyanoglycoside glucohydrolase (CGGH)
   Cyanoglucoside + H2O ⇌ Cyanohydrin + D-glucose  (cytoplasm)
   Genes: KPNIH8_RS0128975
2. (Z)-phenylacetaldehyde-oxime hydro-lyase (PACALDOHL)
   (Z)-Phenylacetaldehyde oxime ⇌ Benzyl cyanide + H2O  (cytoplasm)
   Genes: WP_002884943.1 or KPNIH8_RS13255 or WP_002910887.1 or KPNIH8_RS12390

Biosynthesis of siderophore group nonribosomal peptides
1. isochorismatase (ICHORT), EC 3.3.2.1
   H2O + Isochorismate → 2,3-Dihydro-2,3-dihydroxybenzoate + Pyruvate  (cytoplasm)
   Genes: KPNIH8_RS25950 or WP_002890202.1 or KPNIH8_RS21610 or WP_002893884.1
2. 2,3-dihydro-2,3-dihydroxybenzoate dehydrogenase (DHBD), EC 1.3.1.28
   2,3-Dihydro-2,3-dihydroxybenzoate + NAD+ ⇌ 2,3-Dihydroxybenzoate + H+ + NADH  (cytoplasm)
   Genes: KPNIH8_RS25945

Nicotine degradation
1. 2,6-dihydroxypseudooxynicotine hydrolase (DHPONHL)
   2,6-Dihydroxypseudooxynicotine + H2O ⇌ 2,6-Dihydroxypyridine + 4-Methylaminobutyrate + H+  (cytoplasm)
   Genes: KPNIH8_RS18265
2. 2,3-Dimethylmalate pyruvate-lyase (DMMPL)
   2,3-Dimethylmalate ⇌ Propionate + Pyruvate  (cytoplasm)
   Genes: WP_002913098.1

Diterpenoid biosynthesis
1. (Gibberellin-9),2-oxoglutarate:oxygen oxidoreductase (3beta-hydroxylating) (G92OGLUOR)
   2-Oxoglutarate + Gibberellin A9 + O2 ⇌ CO2 + Gibberellin A4 + Succinate  (cytoplasm)
   Genes: WP_002890197.1
2. (Gibberellin-20),2-oxoglutarate:oxygen oxidoreductase (3beta-hydroxylating) (GOGOR)
   2-Oxoglutarate + Gibberellin 20 + O2 → CO2 + Gibberellin 1 + Succinate  (cytoplasm)
   Genes: WP_002890197.1

Heparan sulfate degradation
1. B-galactosidase (Lactulose) (GALASE_LACTL)
   H2O + Lactulose → D-Fructose + D-Galactose  (cytoplasm)
   Genes: 1094168.3.1356_16.peg or 1094168.3.2636_12.peg or 1094168.3.4721_12.peg

tRNA Charging
1. glutamyl-tRNA reductase (GLUTRR), EC 1.2.1.70
   L-Glutamyl-tRNA(Glu) + H+ + NADPH → L-Glutamate 1-semialdehyde + NADP+ + tRNA (Glu)  (cytoplasm)
   Genes: WP_002910404.1 or KPNIH8_RS16175
2. Glutamyl-tRNA synthetase (GLUTRS), EC 6.1.1.17
   ATP + L-glutamate + tRNA (Glu) → AMP + L-Glutamyl-tRNA(Glu) + Diphosphate  (cytoplasm)
   Genes: KPNIH8_RS26560

Inorganic ion metabolism
1. Hg:NADP+ oxidoreductase (HGOR)
   Mercury + NADP+ ⇌ H+ + Hg2+ + NADPH  (cytoplasm)
   Genes: KPNIH8_RS17270

Xylene degradation
1. 2-Hydroxy-6-oxo-7-methylocta-2,4-dienoate acylhydrolase (HMODAH)
   2-Hydroxy-6-oxo-7-methylocta-2,4-dienoate + H2O ⇌ H+ + Isobutyrate, 2-Methylpropanoate + 2-Oxopent-4-enoate  (cytoplasm)
   Genes: KPNIH8_RS18265
2. 2-hydroxymuconic semi-aldehyde (m-xylene) (HMSALD)
   Acetate + H+ + 2-Oxopent-4-enoate ⇌ 2-Hydroxy-6-oxo-hept-2,4-dienoate + H2O  (cytoplasm)
   Genes: KPNIH8_RS18265

Glycosphingolipid metabolism
1. Beta-Galactosidase (HMR_0819), EC 3.2.1.23
   gibberellin A1(1-) + H2O → GA2 + D-Galactose  (cytoplasm)
   Genes: KPNIH8_RS14735 or KPNIH8_RS21045 or KPNIH8_RS04525 or WP_002892001.1

Arachidonic acid metabolism
1. Glutathione Peroxidase (HMR_0960), EC 1.11.1.9
   5(S)-HPETE(1-) + 2 Reduced glutathione → 5(S)-HETE + Oxidized glutathione + H2O  (cytoplasm)
   Genes: WP_002901230.1 or KPNIH8_RS15850 or WP_002909084.1

Histone phosphorylation
1. [Protein]-L-serine epimerase (LSERE)
   Protein serine ⇌ [Protein]-D-serine  (cytoplasm)
   Genes: KPNIH8_RS09950 or WP_002883026.1
2. ATP:protein-L-histidine N(pi)-phosphotransferase (PHPT)
   ATP + Protein histidine → ADP + H+ + Protein N-pros-phosphohistidine  (cytoplasm)
   Genes: KPNIH8_RS26875 or WP_002913195.1 or KPNIH8_RS03755

Limonene and pinene degradation
1. cis-2-Methyl-5-isopropylhexa-2,5-dienal dehydrogenase (MIPHDDH)
   cis-2-Methyl-5-isopropylhexa-2,5-dienal + H2O + NAD+ ⇌ cis-2-Methyl-5-isopropylhexa-2,5-dienoic acid + 2 H+ + NADH  (cytoplasm)
   Genes: KPNIH8_RS16655 or KPNIH8_RS09140 or WP_002920570.1 or WP_002913227.1 or WP_002905425.1
2. trans-2-Methyl-5-isopropylhexa-2,5-dienal dehydrogenase (TMIPHDH)
   H2O + NAD+ + trans-2-Methyl-5-isopropylhexa-2,5-dienal ⇌ 2 H+ + NADH + trans-2-Methyl-5-isopropylhexa-2,5-dienoic acid  (cytoplasm)
   Genes: WP_002920570.1 or WP_002913227.1 or WP_002905425.1 or KPNIH8_RS16655 or KPNIH8_RS09140

Primary amine metabolism
1. N-Methyl-2-oxoglutaramate methylamidohydrolase (MOGMAH)
   H2O + N-Methyl-2-oxoglutaramate ⇌ 2-Oxoglutarate + methylammonium  (cytoplasm)
   Genes: WP_004151874.1

D-Arginine and D-ornithine metabolism
1. Ornithine racemase (ORNR)
   Ornithine ⇌ D-ornithinium(1+)  (cytoplasm)
   Genes: KPNIH8_RS06980 or KPNIH8_RS26700

Oxalate metabolism
1. Oxalate:CoA ligase (AMP-forming) (OXACOAL), EC 6.2.1.8
   ATP + CoA + H+ + oxalate(2-) ⇌ AMP + oxalyl-CoA + Diphosphate  (cytoplasm)
   Genes: KPNIH8_RS18235

Aminophosphonate metabolism
1. phosphonoacetaldehyde hydrolase (PACTH), EC 3.11.1.1
   H2O + Phosphonoacetaldehyde → Acetaldehyde + phosphate  (cytoplasm)
   Genes: KPNIH8_RS09990 or WP_002923203.1

CoA catabolism
1. (R)-Pantetheine Amidohydrolase (PNTEH), EC 3.5.1.92
   H2O + pantetheine → cysteaminium + (R)-Pantothenate  (cytoplasm)
   Genes: KPNIH8_RS15295 or WP_002903056.1 or WP_002901538.1 or KPNIH8_RS08615
2. ATP:Pantothenate 4-Phosphotransferase (r0679), EC 2.7.1.33
   N-[(R)-pantothenoyl]-L-cysteinate + ATP ⇌ N-((R)-4-Phosphopantothenoyl)-L-cysteine + ADP + H+  (cytoplasm)
   Genes: KPNIH8_RS00845

Lipoate metabolism
1. RE1944 (RE1944C), EC 2.3.1.65
   ATP + Lipoate ⇌ lipoyl-AMP(1-) + Diphosphate  (cytoplasm)
   Genes: KPNIH8_RS19735 or KPNIH8_RS19740 or KPNIH8_RS02405

Phosphatidylinositol phosphate metabolism
1. RE3270C
   H2O + 1-phosphatidyl-1D-myo-inositol 3-phosphate(3-) ⇌ 1-phosphatidyl-1D-myo-inositol(1-) + phosphate  (cytoplasm)
   Genes: WP_004140335.1

Carbon fixation in photosynthetic organisms
1. Sedoheptulose 1,7-bisphosphate 1-phosphohydrolase (S17BPH)
   H2O + Sedoheptulose 1,7-bisphosphate → phosphate + Sedoheptulose 7-phosphate  (cytoplasm)
   Genes: KPNIH8_RS01915

Isoquinoline alkaloid biosynthesis
1. S-Adenosyl-L-methionine:unsaturated-phospholipid methyltransferase (SALMMT)
   S-Adenosyl-L-methionine + Phospholipid olefinic fatty acid ⇌ S-Adenosyl-L-homocysteine + H+ + Phospholipid methylene fatty acid  (cytoplasm)
   Genes: KPNIH8_RS06925

Bile acid synthesis
1. Alcohol Dehydrogenase Bile Acid Biosynthesis (r0739)
   NAD+ + 5beta-cholestane-3alpha,7alpha,26-triol ⇌ H+ + NADH + 3alpha,7alpha-dihydroxy-5beta-cholestan-26-al  (cytoplasm)
   Genes: WP_002904422.1 or KPNIH8_RS0128045 or WP_004151427.1 or KPNIH8_RS16005 or WP_004151164.1 or KPNIH8_RS05355 or WP_002901258.1 or KPNIH8_RS17005 or KPNIH8_RS04740 or KPNIH8_RS14600 or WP_002886990.1 or WP_004151585.1 or KPNIH8_RS23065